One subsystem of 262209.27 (emmamglass/ProbioticsAndWomensHealth), a genome-scale metabolic model of Janibacter melonis: 3 reactions and 12 genes.
The model file names no subsystems; reactions are grouped by the subsystem or pathway that their identifiers have in BiGG, VMH, KEGG or MetaCyc, so a group may be only a fragment of its pathway.
The model names genes by KEGG entries, such as cmr:Cycma_2699. These are probably homologs, not this organism's own genes.

1. rxn11894, EC 1.1.1.-
   9-cis-Retinol + NADP <=> 9-cis-Retinal + NADPH + H+  (cytosol)
   Genes: cmr:Cycma_2699 or hoh:Hoch_2073

2. Retinol: Nadp+ Oxidoreductase, EC 1.1.1.-, 1.1.1.300
   Retinol + NADP <=> Retinal + NADPH + H+  (cytosol)
   Genes: cmr:Cycma_2699 or hoh:Hoch_2073

3. Retinol Dehydrogenase, EC 1.1.1.1, 1.1.1.105
   NAD + Retinol <=> NADH + H+ + Retinal  (cytosol)
   Genes: sai:Saci_2126 or mdx:BTO20_12475 or msm:MSMEG_6616 or lil:LA_0325 or hya:HY04AAS1_1631 or jme:EEW87_17020 or jme:EEW87_001140 or rpa:RPA2018 or tvo:TVG1348694 or nfa:NFA_12770

Genes: cmr:Cycma_2699, hoh:Hoch_2073, sai:Saci_2126, mdx:BTO20_12475, msm:MSMEG_6616, lil:LA_0325, hya:HY04AAS1_1631, jme:EEW87_17020, jme:EEW87_001140, rpa:RPA2018, tvo:TVG1348694, nfa:NFA_12770

Subsystem: Retinol metabolism